Purine metabolism in Mycobacterium tuberculosis H37Rv
Subsystem of Path2Models BMID000000142653, a genome-scale metabolic model of Mycobacterium tuberculosis H37Rv. It holds 74 reactions and 61 genes.
The model assigns no subsystems; reactions are grouped by the KEGG pathway of their KEGG reaction, so a group may be only a fragment of its pathway. Arrows are two-way because the pipeline did not curate directions.

reaction | equation | compartment | EC | gene rule | PMID
ATP:pyruvate 2-O-phosphotransferase | pyruvate + ATP ⇌ H(+) + ADP + phosphoenolpyruvate | intracellular | 2.7.1.40 | RVBD_1617 or RVBD_2445c | -
GTP:pyruvate 2-O-phosphotransferase | H(+) + pyruvate + GTP ⇌ H(+) + GDP(2-) + phosphoenolpyruvate | intracellular | 2.7.1.40 | RVBD_1617 or RVBD_2445c | -
2'-Deoxyguanosine 5'-diphosphate:oxidized-thioredoxin 2'-oxidoreductase | thioredoxin + GDP(2-) ⇌ thioredoxin disulfide + H2O + dGDP | intracellular | 1.17.4.1 | RVBD_0233 or RVBD_0570 or RVBD_1981c or RVBD_3048c or RVBD_3051c | -
ATP:dGMP phosphotransferase | dGDP + ADP ⇌ ATP + dGMP(2-) | intracellular | 2.7.4.12, 2.7.4.8 | RVBD_1389 | -
2'-Deoxyguanosine 5'-triphosphate diphosphohydrolase | H2O + dGTP(3-) ⇌ H(+) + diphosphate(3-) + dGMP(2-) | intracellular | 3.5.4.25, 3.6.1.-, 3.6.1.19, 3.6.1.23, 3.6.1.55, 3.6.1.56 | RVBD_1021 or RVBD_1341 | -
5-phosphoribosylamine:diphosphate phospho-alpha-D-ribosyltransferase (glutamate-amidating) | H2O + L-glutamine zwitterion + 5-phosphoribosyl diphosphate ⇌ diphosphate(3-) + 5-phosphonato-D-ribosylaminium(1-) + L-glutamate | intracellular | 2.4.2.14 | RVBD_0808 | -
Xanthosine-5'-phosphate:L-glutamine amido-ligase (AMP-forming) | H2O + 5'-xanthylate(2-) + ATP + L-glutamine zwitterion ⇌ 2 H(+) + diphosphate(3-) + GMP(3-) + AMP + L-glutamate | intracellular | 6.3.4.1, 6.3.5.2 | RVBD_3396c | -
5'-Phosphoribosylformylglycinamide:L-glutamine amido-ligase (ADP-forming) | H2O + ATP + L-glutamine zwitterion + N(2)-formyl-N(1)-(5-phospho-D-ribosyl)glycinamide(2-) ⇌ H(+) + 2-(Formamido)-N1-(5-prime-phosphoribosyl)acetamidine + ADP + L-glutamate + phosphate | intracellular | 6.3.5.3 | RVBD_0787A or RVBD_0788 or RVBD_0803 | -
2-(Formamido)-N1-(5-phosphoribosyl)acetamidine cyclo-ligase (ADP-forming) | H(+) + ATP + 2-(Formamido)-N1-(5-prime-phosphoribosyl)acetamidine ⇌ H(+) + 5-amino-1-(5-phosphonato-D-ribosyl)imidazol-3-ium + ADP + phosphate | intracellular | 6.3.3.1 | RVBD_0809 | -
5-amino-1-(5-phospho-D-ribosyl)imidazole:carbon-dioxide ligase (ADP-forming) | 2 H(+) + 5-carboxylatoamino-1-(5-O-phosphonato-D-ribosyl)imidazole(3-) + ADP + phosphate ⇌ ATP + 5-amino-1-(5-phosphonato-D-ribosyl)imidazol-3-ium + bicarbonate | intracellular | 6.3.4.18 | RVBD_3276c | -
Xanthosine-5'-phosphate:ammonia ligase (AMP-forming) | 2 H(+) + diphosphate(3-) + GMP(3-) + AMP ⇌ NH4(+) + 5'-xanthylate(2-) + ATP | intracellular | 6.3.4.1, 6.3.5.2 | RVBD_3396c | -
Deoxyadenosine aminohydrolase | H(+) + H2O + 2'-deoxyadenosine ⇌ NH4(+) + 2'-deoxyinosine | intracellular | 3.5.4.17, 3.5.4.4 | RVBD_3313c | -
Deoxyinosine:orthophosphate ribosyltransferase | hypoxanthine + 2-deoxy-alpha-D-ribose 1-phosphate(2-) ⇌ phosphate + 2'-deoxyinosine | intracellular | 2.4.2.1, 2.4.2.4 | RVBD_3307 | -
Adenosine aminohydrolase | H(+) + H2O + adenosine ⇌ NH4(+) + inosine | intracellular | 3.5.4.4 | RVBD_3313c | -
inosine:phosphate alpha-D-ribosyltransferase | hypoxanthine + alpha-D-ribose 1-phosphate(2-) ⇌ inosine + phosphate | intracellular | 2.4.2.1, 2.4.2.15, 2.4.2.44 | RVBD_3307 | -
Inosine ribohydrolase | H2O + inosine ⇌ hypoxanthine + beta-D-ribose | intracellular | 3.2.2.1, 3.2.2.2, 3.2.2.8 | RVBD_3393 | -
Adenosine ribohydrolase | H2O + adenosine ⇌ adenine + beta-D-ribose | intracellular | 3.2.2.1, 3.2.2.7, 3.2.2.8 | RVBD_3393 or RVBD_3307 | -
Guanosine ribohydrolase | H2O + guanosine ⇌ guanine + beta-D-ribose | intracellular | 3.2.2.1, 3.2.2.2, 3.2.2.8 | RVBD_3393 | -
Xanthosine ribohydrolase | H2O + xanthosine ⇌ 9H-xanthine + beta-D-ribose | intracellular | 3.2.2.1 | RVBD_3393 | -
Xanthosine:orthophosphate ribosyltransferase | 9H-xanthine + alpha-D-ribose 1-phosphate(2-) ⇌ xanthosine + phosphate | intracellular | 2.4.2.-, 2.4.2.1 | RVBD_3307 | -
XMP:pyrophosphate phosphoribosyltransferase | 9H-xanthine + 5-phosphoribosyl diphosphate ⇌ diphosphate(3-) + 5'-xanthylate(2-) | intracellular | 2.4.2.22, 2.4.2.8 | RVBD_3624c | -
ATP:polynucleotide adenylyltransferase | ATP + A 3'-phosphopolynucleotide ⇌ diphosphate(3-) + A 3'-phosphopolynucleotide | intracellular | 2.7.7.19, 2.7.7.48, 2.7.7.6 | RVBD_0667 or RVBD_0668 or RVBD_1390 or RVBD_3457c | -
polyribonucleotide:phosphate adenylyltransferase | A 3'-phosphopolynucleotide + phosphate ⇌ A 3'-phosphopolynucleotide + ADP | intracellular | 2.7.7.8 | RVBD_2783c | -
polyribonucleotide:phosphate guanylyltransferase | A 3'-phosphopolynucleotide + phosphate ⇌ GDP(2-) + A 3'-phosphopolynucleotide | intracellular | 2.7.7.8 | RVBD_2783c | -
GTP:RNA guanylyltransferase (DNA-directed) | A 3'-phosphopolynucleotide + GTP ⇌ diphosphate(3-) + A 3'-phosphopolynucleotide | intracellular | 2.7.7.48, 2.7.7.6 | RVBD_0667 or RVBD_0668 or RVBD_1390 or RVBD_3457c | -
Deoxyadenosine 5'-triphosphate:DNA deoxynucleotidyltransferase (DNA-directed) | diphosphate(3-) + DNA ⇌ dATP + DNA | intracellular | 2.7.7.7 | RVBD_0002 or RVBD_1547 or RVBD_1629 or RVBD_2191 or RVBD_2413c or RVBD_3644c or RVBD_3711c or RVBD_3721c | -
ATP:dADP phosphotransferase | ATP + dADP ⇌ dATP + ADP | intracellular | 2.7.4.6 | RVBD_2445c or RVBD_1617 | -
dATP:pyruvate 2-O-phosphotransferase | pyruvate + dATP ⇌ H(+) + dADP + phosphoenolpyruvate | intracellular | 2.7.1.40 | RVBD_1617 or RVBD_2445c | -
2'-Deoxyadenosine 5'-diphosphate:oxidized-thioredoxin 2'-oxidoreductase | thioredoxin + ADP ⇌ thioredoxin disulfide + H2O + dADP | intracellular | 1.17.4.1 | RVBD_0233 or RVBD_0570 or RVBD_1981c or RVBD_3048c or RVBD_3051c | -
ATP:dAMP phosphotransferase | dADP + ADP ⇌ ATP + dAMP | intracellular | 2.7.4.11, 2.7.4.3 | RVBD_0733 | -
dGTP:pyruvate 2-O-phosphotransferase | pyruvate + dGTP(3-) ⇌ H(+) + dGDP + phosphoenolpyruvate | intracellular | 2.7.1.40 | RVBD_1617 or RVBD_2445c | -
ATP:dGDP phosphotransferase | H(+) + ATP + dGDP ⇌ dGTP(3-) + ADP | intracellular | 2.7.4.6 | RVBD_2445c or RVBD_1617 | -
Deoxyguanosine 5'-triphosphate:DNA deoxynucleotidyltransferase (DNA-directed) | diphosphate(3-) + DNA ⇌ dGTP(3-) + DNA | intracellular | 2.7.7.7 | RVBD_0002 or RVBD_1547 or RVBD_1629 or RVBD_2191 or RVBD_2413c or RVBD_3644c or RVBD_3711c or RVBD_3721c | -
dGTP triphosphohydrolase | H2O + dGTP(3-) ⇌ H(+) + triphosphate(4-) + 2'-deoxyguanosine | intracellular | 3.1.5.1 | RVBD_2344c | -
Deoxyguanosine:orthophosphate ribosyltransferase | guanine + 2-deoxy-alpha-D-ribose 1-phosphate(2-) ⇌ 2'-deoxyguanosine + phosphate | intracellular | 2.4.2.1, 2.4.2.4 | RVBD_3307 | -
AMP:diphosphate phospho-D-ribosyltransferase | adenine + 5-phosphoribosyl diphosphate ⇌ diphosphate(3-) + AMP | intracellular | 2.4.2.7, 2.4.2.8 | RVBD_2584c | -
IMP:diphosphate phospho-D-ribosyltransferase | hypoxanthine + 5-phosphoribosyl diphosphate ⇌ diphosphate(3-) + IMP(2-) | intracellular | 2.4.2.8 | RVBD_3624c | -
IMP:L-aspartate ligase (GDP-forming) | H(+) + IMP(2-) + L-aspartate(1-) + GTP ⇌ 2 H(+) + GDP(2-) + N(6)-(1,2-dicarboxylatoethyl)-AMP(4-) + phosphate | intracellular | 6.3.4.4 | RVBD_0357c | -
N6-(1,2-dicarboxyethyl)AMP AMP-lyase (fumarate-forming) | AMP + fumarate(2-) ⇌ N(6)-(1,2-dicarboxylatoethyl)-AMP(4-) | intracellular | 4.3.2.2 | RVBD_0777 | -
ATP:GMP phosphotransferase | H(+) + GMP(3-) + ATP ⇌ GDP(2-) + ADP | intracellular | 2.7.4.8 | RVBD_1389 | -
ATP:GDP phosphotransferase | H(+) + GTP + ADP ⇌ ATP + GDP(2-) | intracellular | 2.7.4.6, 2.7.4.8 | RVBD_2445c or RVBD_1617 | -
IMP:NAD+ oxidoreductase | H(+) + NADH(2-) + 5'-xanthylate(2-) ⇌ IMP(2-) + H2O + NAD(+) | intracellular | 1.1.1.205 | RVBD_1843c or RVBD_3410c or RVBD_3411c | -
Inosine 5'-triphosphate pyrophosphohydrolase | H2O + ITP(3-) ⇌ H(+) + diphosphate(3-) + IMP(2-) | intracellular | 3.6.1.-, 3.6.1.19, 3.6.1.8 | RVBD_1021 or RVBD_1341 | -
IMP 1,2-hydrolase (decyclizing) | IMP(2-) + H2O ⇌ 5-formamido-1-(5-phospho-D-ribosyl)imidazole-4-carboxamide(2-) | intracellular | 2.1.2.3, 3.5.4.10 | RVBD_0957 | -
10-Formyltetrahydrofolate:5'-phosphoribosyl-5-amino-4-imidazolecarboxamide formyltransferase | 10-formyltetrahydrofolate(2-) + 5-amino-1-(5-phospho-D-ribosyl)imidazole-4-carboxamide(2-) ⇌ 5-formamido-1-(5-phospho-D-ribosyl)imidazole-4-carboxamide(2-) + (6S)-5,6,7,8-tetrahydrofolate | intracellular | 2.1.2.3 | RVBD_0957 or RVBD_0389 or RVBD_0956 | -
5-formaminoimidazole-4-carboxamide-1-beta-D-ribofuranosyl 5'-monophosphate synthetase | ATP + 5-amino-1-(5-phospho-D-ribosyl)imidazole-4-carboxamide(2-) + formate ⇌ 5-formamido-1-(5-phospho-D-ribosyl)imidazole-4-carboxamide(2-) + ADP + phosphate | intracellular | 6.3.4.- | RVBD_0957 | -
10-Formyltetrahydrofolate:5'-phosphoribosylglycinamide formyltransferase | H(+) + N(2)-formyl-N(1)-(5-phospho-D-ribosyl)glycinamide(2-) + (6S)-5,6,7,8-tetrahydrofolate ⇌ 10-formyltetrahydrofolate(2-) + N(1)-(5-phospho-D-ribosyl)glycinamide(1-) | intracellular | 2.1.2.2 | RVBD_0389 or RVBD_0956 or RVBD_0957 | -
5-Phospho-D-ribosylamine:glycine ligase (ADP-forming) | H(+) + N(1)-(5-phospho-D-ribosyl)glycinamide(1-) + ADP + phosphate ⇌ glycine + ATP + 5-phosphonato-D-ribosylaminium(1-) | intracellular | 6.3.4.13 | RVBD_0772 | -
5'-Inosinate phosphoribohydrolase | hypoxanthine + D-ribose 5-phosphate ⇌ IMP(2-) + H2O | intracellular | 3.2.2.12 | RVBD_3624c | -
GMP:diphosphate 5-phospho-alpha-D-ribosyltransferase | guanine + 5-phosphoribosyl diphosphate ⇌ diphosphate(3-) + GMP(3-) | intracellular | 2.4.2.22, 2.4.2.7, 2.4.2.8 | RVBD_3624c or RVBD_2584c | -
GTP diphosphohydrolase (diphosphate-forming) | H2O + GTP ⇌ H(+) + diphosphate(3-) + GMP(3-) | intracellular | 3.5.4.25, 3.6.1.19, 3.6.1.55, 3.6.1.8, 3.6.1.9 | RVBD_1021 or RVBD_1341 | -
ATP:sulfate adenylyltransferase | H(+) + ATP + sulfate ⇌ diphosphate(3-) + adenosine 5'-phosphosulfate | intracellular | 2.7.7.4 | RVBD_1285 or RVBD_1286 | -
ATP:adenylylsulfate 3'-phosphotransferase | H(+) + 3'-phosphoadenosine-5'-phosphosulfate + ADP ⇌ adenosine 5'-phosphosulfate + ATP | intracellular | 2.7.1.25 | RVBD_1286 or RVBD_2131c | -
XTP pyrophosphohydrolase | H(+) + diphosphate(3-) + 5'-xanthylate(2-) ⇌ XTP(3-) + H2O | intracellular | 3.6.1.-, 3.6.1.19 | RVBD_1021 or RVBD_1341 | -
2'-Deoxyinosine-5'-triphosphate pyrophosphohydrolase | dITP + H2O ⇌ H(+) + diphosphate(3-) + dIMP | intracellular | 3.6.1.-, 3.6.1.19 | RVBD_1021 or RVBD_1341 | -
1-(5'-Phosphoribosyl)-5-amino-4-imidazolecarboxamide:pyrophosphate phosphoribosyltransferase | 5-phosphoribosyl diphosphate + 5-amino-4-imidazolecarboxyamide ⇌ diphosphate(3-) + 5-amino-1-(5-phospho-D-ribosyl)imidazole-4-carboxamide(2-) | intracellular | 2.4.2.7 | RVBD_2584c | -
1-(5'-Phosphoribosyl)-5-amino-4-(N-succinocarboxamide)-imidazole AMP-lyase | (2S)-2-[5-amino-1-(5-O-phosphonato-beta-D-ribosyl)imidazole-4-carboxamido]succinate ⇌ 5-amino-1-(5-phospho-D-ribosyl)imidazole-4-carboxamide(2-) + fumarate(2-) | intracellular | 4.3.2.2 | RVBD_0777 | -
guanosine:phosphate alpha-D-ribosyltransferase | guanine + alpha-D-ribose 1-phosphate(2-) ⇌ guanosine + phosphate | intracellular | 2.4.2.1, 2.4.2.15 | RVBD_3307 | -
Adenosine:phosphate alpha-D-ribosyltransferase | adenosine + phosphate ⇌ adenine + alpha-D-ribose 1-phosphate(2-) | intracellular | 2.4.2.1, 2.4.2.28 | RVBD_3307 or RVBD_3393 | -
Deoxyadenosine:orthophosphate ribosyltransferase | adenine + 2-deoxy-alpha-D-ribose 1-phosphate(2-) ⇌ 2'-deoxyadenosine + phosphate | intracellular | 2.4.2.1, 2.4.2.4 | RVBD_3307 | -
D-Ribose 1,5-phosphomutase | alpha-D-ribose 1-phosphate(2-) ⇌ D-ribose 5-phosphate | intracellular | 5.4.2.2, 5.4.2.7 | RVBD_3068c | -
ATP:D-ribose-5-phosphate diphosphotransferase | H(+) + AMP + 5-phosphoribosyl diphosphate ⇌ ATP + D-ribose 5-phosphate | intracellular | 2.7.6.1 | RVBD_1017c | -
ADP-ribose ribophosphohydrolase | H2O + ADP-D-ribose ⇌ 2 H(+) + AMP + D-ribose 5-phosphate | intracellular | 3.6.1.-, 3.6.1.13, 3.6.1.21, 3.6.1.53 | RVBD_1700 | -
Urea amidohydrolase | 2 H(+) + urea + H2O ⇌ CO(2) + 2 NH4(+) | intracellular | 3.5.1.5 | RVBD_1848 or RVBD_1849 or RVBD_1850 | -
1-(5-Phosphoribosyl)-5-amino-4-carboxyimidazole:L-aspartate ligase (ADP-forming) | H(+) + (2S)-2-[5-amino-1-(5-O-phosphonato-beta-D-ribosyl)imidazole-4-carboxamido]succinate + ADP + phosphate ⇌ ATP + L-aspartate(1-) + 5-amino-1-(5-phosphonato-D-ribosyl)imidazole-4-carboxylate | intracellular | 6.3.2.6 | RVBD_0780 | -
5-carboxyamino-1-(5-phospho-D-ribosyl)imidazole carboxymutase | 5-amino-1-(5-phosphonato-D-ribosyl)imidazole-4-carboxylate ⇌ 5-carboxylatoamino-1-(5-O-phosphonato-D-ribosyl)imidazole(3-) | intracellular | 5.4.99.18 | RVBD_3275c | -
ATP:ADP phosphatransferase | ATP + ADP ⇌ ATP + ADP | intracellular | 2.4.2.12, 2.7.4.6, 3.6.4.10 | RVBD_2445c or RVBD_1617 | -
ATP:AMP phosphotransferase | AMP + ATP ⇌ 2 ADP | intracellular | 2.7.4.3 | RVBD_0733 | -
ATP:adenosine 5'-phosphotransferase | H(+) + AMP + ADP ⇌ adenosine + ATP | intracellular | 2.7.1.20, 2.7.1.74 | RVBD_2202c | -
Adenosine 5'-monophosphate phosphohydrolase | adenosine + phosphate ⇌ AMP + H2O | intracellular | 3.1.3.1, 3.1.3.2, 3.1.3.31, 3.1.3.5, 3.1.3.6, 3.6.1.11, 3.6.1.5, 3.6.1.9 | RVBD_2202c | -
ATP:IDP phosphotransferase | H(+) + ATP + IDP ⇌ ITP(3-) + ADP | intracellular | 2.7.4.6 | RVBD_2445c | -
guanosine 3'-diphosphate 5'-triphosphate 5'-phosphohydrolase | 2 H(+) + guanosine 3',5'-bis(diphosphate) + phosphate ⇌ H(+) + guanosine 3'-diphosphate 5'-triphosphate + H2O | intracellular | 3.6.1.11, 3.6.1.40 | RVBD_0496 or RVBD_1026 | -
ATP:GTP 3'-diphosphotransferase | H(+) + AMP + guanosine 3'-diphosphate 5'-triphosphate ⇌ ATP + GTP | intracellular | 2.7.6.5 | RVBD_2583c | -
ATP:dIDP phosphotransferase | dIDP + ATP ⇌ dITP + ADP | intracellular | 2.7.4.6 | RVBD_2445c | -